One subsystem of 439334.678 (emmamglass/ProbioticsAndWomensHealth), a genome-scale metabolic model of Mycobacterium avium subsp. hominissuis: 6 reactions and 2 genes.
The model file names no subsystems; reactions are grouped by the subsystem or pathway that their identifiers have in BiGG, VMH, KEGG or MetaCyc, so a group may be only a fragment of its pathway.
The model names genes by KEGG entries, such as mpa:MAP_2255. These are probably homologs, not this organism's own genes.

reaction | equation | compartment | EC | gene rule | PMID
2-(2'-methylthio)ethylmalate hydroxymutase | 2-(2'-Methylthio)ethylmalate <-> 3-(2'-Methylthio)ethylmalate | cytosol | 5.4.4.- | mpa:MAP_2255 or mav:MAV_3838 | -
2-(3'-methylthio)heptylmalate hydroxymutase | 2-(7'-Methylthio)heptylmalate <-> 3-(7'-Methylthio)heptylmalate | cytosol | 5.4.4.- | mpa:MAP_2255 or mav:MAV_3838 | -
2-(3'-methylthio)butylmalate hydroxymutase | 2-(4'-Methylthio)butylmalate <-> 3-(4'-Methylthio)butylmalate | cytosol | 5.4.4.- | mpa:MAP_2255 or mav:MAV_3838 | -
2-(3'-methylthio)pentylmalate hydroxymutase | 2-(5'-Methylthio)pentylmalate <-> 3-(5'-Methylthio)pentylmalate | cytosol | 5.4.4.- | mpa:MAP_2255 or mav:MAV_3838 | -
2-(3'-methylthio)hexylmalate hydroxymutase | 2-(6'-Methylthio)hexylmalate <-> 3-(6'-Methylthio)hexylmalate | cytosol | 5.4.4.- | mpa:MAP_2255 or mav:MAV_3838 | -
2-(3'-methylthio)propylmalate hydroxymutase | 2-(3'-Methylthio)propylmalate <-> 3-(3'-Methylthio)propylmalate | cytosol | 5.4.4.- | mpa:MAP_2255 or mav:MAV_3838 | -

Genes: mpa:MAP_2255, mav:MAV_3838

Subsystem: Glucosinolate biosynthesis